AGORA2 Salmonella enterica subsp enterica serovar Typhimurium str STm10: Cholesterol metabolism
Organism: Salmonella enterica subsp enterica serovar Typhimurium str STm10
5 reactions and 6 genes.

1. Dimethylallyltranstransferase, EC 2.5.1.1
   Dimethylallyl diphosphate + Isopentenyl diphosphate -> Geranyl diphosphate + Diphosphate  (cytosol)
   Genes: (WP_000348074.1 or B578_RS37120) and unknown genes and (B578_RS47990 or WP_001047354.1)

2. Geranyltranstransferase, EC 2.5.1.10
   Geranyl diphosphate + Isopentenyl diphosphate -> Farnesyl diphosphate + Diphosphate  (cytosol)
   Genes: (unknown gene and (WP_000348074.1 or B578_RS37120) and unknown gene and (WP_001047354.1 or B578_RS47990)) or (B578_RS37120 or WP_000348074.1)

3. Farnesyltranstransferase, EC 2.5.1.29
   Farnesyl diphosphate + Isopentenyl diphosphate -> 2-trans,6-trans,10-trans-geranylgeranyl diphosphate(3-) + Diphosphate  (cytosol)
   Genes: B578_RS47990 or WP_001047354.1

4. Farnesyltranstransferase (Trans, Trans, Cis-Geranylgeranyl Diphosphate-Generating), EC 2.5.1.-
   Farnesyl diphosphate + Isopentenyl diphosphate -> Diphosphate + trans,trans,cis-Geranylgeranyl diphosphate  (cytosol)
   Genes: B578_RS32060

5. Squalene epoxidase (nad[c])
   H+ + NADH + O2 + squalene -> (S)-2,3-epoxysqualene + H2O + NAD+  (cytosol)
   Genes: WP_000007301.1

Genes: WP_000348074.1, B578_RS37120, B578_RS47990, WP_001047354.1, B578_RS32060, WP_000007301.1